One subsystem of AGORA2 Escherichia coli MS 115 1, a genome-scale metabolic model of Escherichia coli MS 115 1, version 2.01: 31 reactions and 29 genes.

1. Glucosyltransferase IV, reversible, EC 2.4.1.-
   phosphate + Sucrose <=> D-Fructose + D-Glucose 1-phosphate  (cytosol)
   Genes: WP_000262984.1

2. 3-deoxy-D-manno-octulosonic-acid 8-phosphate synthease, reversible, EC 2.5.1.55
   D-Arabinose 5-phosphate + H2O + Phosphoenolpyruvate <=> 3-Deoxy-D-manno-octulosonate 8-phosphate + phosphate  (cytosol)
   Genes: HMPREF9540_RS04560

3. 3-deoxy-manno-octulosonate-8-phosphatase, EC 3.1.3.45
   H2O + 3-Deoxy-D-manno-octulosonate 8-phosphate => 3-Deoxy-D-manno-2-octulosonate + phosphate  (cytosol)
   Genes: HMPREF9540_RS10525

4. 3-deoxy-manno-octulosonate cytidylyltransferase, EC 2.7.7.38
   CTP + 3-Deoxy-D-manno-2-octulosonate => CMP-3-deoxy-D-manno-octulosonate + Diphosphate  (cytosol)
   Genes: (HMPREF9540_RS01965 or WP_000011594.1) or (HMPREF9540_RS05720 or HMPREF9540_RS21595 or WP_000922446.1)

5. 3-deoxy-D-manno-octulosonic acid transferase, EC 2.4.99.13
   CMP-3-deoxy-D-manno-octulosonate + KDO-lipid IV(A) <=> CMP + H+ + KDO(2)-lipid IV(A)  (cytosol)

6. Endotoxin Synthesis (lauroyl transferase), EC 2.3.1.-
   Dodecanoyl-ACP (n-C12:0ACP) + KDO(2)-lipid IV(A) => acyl carrier protein + KDO(2)-lipid IV(A) with laurate  (cytosol)
   Genes: HMPREF9540_RS03075 or HMPREF9540_RS16275 or HMPREF9540_RS11800

7. Endotoxin Synthesis (myristoyl transferase), EC 2.3.1.-
   KDO(2)-lipid IV(A) with laurate + Myristoyl-ACP (n-C14:0ACP) => acyl carrier protein + KDO(2)-lipid (A)  (cytosol)

8. heptosyltransferase I (LPS core synthesis), EC 2.4.1.-
   ADP-L-glycero-D-manno-heptose + KDO(2)-lipid (A) => ADP + H+ + heptosyl-kdo2-lipidA  (cytosol)
   Genes: HMPREF9540_RS07150

9. heptosyltransferase II (LPS core synthesis), EC 2.4.1.-
   ADP-L-glycero-D-manno-heptose + heptosyl-kdo2-lipidA => ADP + H+ + heptosyl-heptosyl-kdo2-lipidA  (cytosol)
   Genes: HMPREF9540_RS07145

10. LPS heptose kinase I (LPS core synthesis), EC 2.7.1.166
   ATP + heptosyl-heptosyl-kdo2-lipidA => ADP + H+ + phospho-heptosyl-heptosyl-kdo2-lipidA  (cytosol)
   Genes: HMPREF9540_RS07180

11. heptosyltransferase III (LPS core synthesis), EC 2.4.1.-
   ADP-L-glycero-D-manno-heptose + phospho-heptosyl-heptosyl-kdo2-lipidA => ADP + H+ + heptosyl-phospho-heptosyl-heptosyl-kdo2-lipidA  (cytosol)
   Genes: HMPREF9540_RS07190

12. LPS heptose kinase II (LPS core synthesis), EC 2.7.1.167
   ATP + heptosyl-phospho-heptosyl-heptosyl-kdo2-lipidA => ADP + H+ + phospho-heptosyl-phospho-heptosyl-heptosyl-kdo2-lipidA  (cytosol)
   Genes: HMPREF9540_RS07165

13. 3-deoxy-D-manno-octulosonic acid transferase III (LPS core biosynthesis), EC 2.4.99.12
   CMP-3-deoxy-D-manno-octulosonate + phospho-heptosyl-phospho-heptosyl-heptosyl-kdo2-lipidA => CMP + H+ + kdo-phospho-heptosyl-phospho-heptosyl-heptosyl-kdo2-lipidA  (cytosol)

14. rhamnosyltransferase I (LPS core biosynthesis), EC 2.4.1.-
   dTDP-L-rhamnose + kdo-phospho-heptosyl-phospho-heptosyl-heptosyl-kdo2-lipidA => dTDP + H+ + inner core oligosaccharide lipid A (E coli)  (cytosol)

15. glucosyltransferase I (LPS core synthesis), EC 2.4.1.-
   inner core oligosaccharide lipid A (E coli) + UDPglucose => glucosyl-inner core oligosaccharide lipid A + H+ + UDP  (cytosol)
   Genes: HMPREF9540_RS07185

16. galactosyltransferase I (LPS core synthesis), EC 2.4.1.-
   glucosyl-inner core oligosaccharide lipid A + UDPglucose => galactosyl-glucosyl-inner core oligosaccharide lipid A + H+ + UDP  (cytosol)

17. glucosyltransferase II (LPS core synthesis), EC 2.4.1.-
   galactosyl-glucosyl-inner core oligosaccharide lipid A + UDPglucose => glucosyl-galactosyl-glucosyl-inner core oligosaccharide lipid A + H+ + UDP  (cytosol)

18. glucosyltransferase III (LPS core synthesis), EC 2.4.1.-
   glucosyl-galactosyl-glucosyl-inner core oligosaccharide lipid A + UDPglucose => glucosyl-glucosyl-galactosyl-glucosyl-inner core oligosaccharide lipid A + H+ + UDP  (cytosol)
   Genes: HMPREF9540_RS07160

19. heptosyltransferase IV (LPS core synthesis), EC 2.4.1.56
   ADP-L-glycero-D-manno-heptose + glucosyl-glucosyl-galactosyl-glucosyl-inner core oligosaccharide lipid A => ADP + core oligosaccharide lipid A + H+  (cytosol)

20. 3-deoxy-D-manno-octulosonic acid transferase, EC 2.4.99.12
   CMP-3-deoxy-D-manno-octulosonate + 2,3,23-Tetrakis(beta-hydroxymyristoyl)-D-glucosaminyl-1,6-beta-D-glucosamine 1,4-bisphosphate => CMP + H+ + KDO-lipid IV(A)  (cytosol)

21. sedoheptulose 7-phosphate isomerase (reversible), EC 5.3.1.-
   Sedoheptulose 7-phosphate <=> D-Glycero-D-manno-heptose 7-phosphate  (cytosol)

22. D-glycero-D-manno-heptose 7-phosphate kinase, EC 2.7.1.167, 2.7.7.70
   ATP + D-Glycero-D-manno-heptose 7-phosphate => ADP + D-Glycero-D-manno-heptose 1,7-bisphosphate + H+  (cytosol)

23. D-glycero-D-manno-heptose 1,7-bisphosphate phosphatase, EC 3.1.3.82, 3.1.3.83
   D-Glycero-D-manno-heptose 1,7-bisphosphate + H2O => D-Glycero-D-manno-heptose 1-phosphate + phosphate  (cytosol)
   Genes: HMPREF9540_RS05860

24. D-glycero-D-manno-hepose 1-phosphate adenyltransferase, EC 2.7.1.167, 2.7.7.70
   ATP + D-Glycero-D-manno-heptose 1-phosphate + H+ => ADP-D-glycero-D-manno-heptose + Diphosphate  (cytosol)

25. ADP-D-glycero-D-manno-heptose epimerase, EC 5.1.3.20
   ADP-D-glycero-D-manno-heptose => ADP-L-glycero-D-manno-heptose  (cytosol)
   Genes: HMPREF9540_RS07140

26. dTDP-4-dehydrorhamnose reductase, reversible, EC 1.1.1.133
   dTDP-4-dehydro-6-deoxy-L-mannose(2-) + H+ + NADPH <=> dTDP-L-rhamnose + NADP+  (cytosol)

27. UDP-3-O-acetylglucosamine deacetylase, EC 3.5.1.108
   H2O + UDP-3-O-(3-hydroxytetradecanoyl)-N-acetylglucosamine => Acetate + UDP-3-O-(3-hydroxytetradecanoyl)-D-glucosamine  (cytosol)
   Genes: HMPREF9540_RS07760 or WP_000595482.1

28. UDP-3-O-(3-hydroxymyristoyl)glucosamine acyltransferase, EC 2.3.1.191
   (R)-3-Hydroxytetradecanoyl-[acyl-carrier protein] + UDP-3-O-(3-hydroxytetradecanoyl)-D-glucosamine => acyl carrier protein + H+ + UDP-2,3-bis(3-hydroxytetradecanoyl)glucosamine  (cytosol)
   Genes: HMPREF9540_RS05740

29. Lipid A disaccaride synthase, EC 2.4.1.182
   2,3-Bis(3-hydroxytetradecanoyl)-beta-D-glucosaminyl 1-phosphate + UDP-2,3-bis(3-hydroxytetradecanoyl)glucosamine => H+ + Lipid A Disaccharide + UDP  (cytosol)
   Genes: WP_000139667.1 or HMPREF9540_RS05755

30. Tetraacyldisaccharide 4kinase, EC 2.7.1.130
   ATP + Lipid A Disaccharide => ADP + H+ + 2,3,23-Tetrakis(beta-hydroxymyristoyl)-D-glucosaminyl-1,6-beta-D-glucosamine 1,4-bisphosphate  (cytosol)
   Genes: HMPREF9540_RS01950 or WP_050596835.1

31. UDP-sugar hydrolase, EC 3.6.1.45
   H2O + UDP-2,3-bis(3-hydroxytetradecanoyl)glucosamine => 2 H+ + 2,3-Bis(3-hydroxytetradecanoyl)-beta-D-glucosaminyl 1-phosphate + UMP  (cytosol)
   Genes: HMPREF9540_RS09710 or WP_032287286.1

Subsystem: Lipopolysaccharide biosynthesis